One subsystem of ecModel_batch_improved (Yeast-Species-GEMs, ec_yHMPu5000034710_Kluyveromyces_dobzhanskii_GEM), a genome-scale metabolic model of an organism that the file does not name: 13 reactions and 9 genes.

- FMN + H2O => phosphate + riboflavin in the extracellular. acid phosphatase (secreted) (EC 3.1.3.2), encoded by A0A0A8L431_9SACH or A0A0A8L1G5_9SACH or A0A0A8LE06_9SACH.
- 5-(2-hydroxyethyl)-4-methylthiazole + ATP => 4-methyl-5-(2-phosphonooxyethyl)thiazole + ADP + H+ in the cytoplasm. hydroxyethylthiazole kinase (EC 2.5.1.3, 2.7.1.50), encoded by A0A0A8L1V4_9SACH.
- 4-amino-2-methyl-5-diphosphomethylpyrimidine + 4-methyl-5-(2-phosphonooxyethyl)thiazole + H+ => diphosphate + TMP in the cytoplasm. thiamine-phosphate diphosphorylase (EC 2.5.1.3, 2.7.1.50), encoded by A0A0A8L1V4_9SACH.
- 4-amino-5-hydroxymethyl-2-methylpyrimidine + ATP => 4-amino-2-methyl-5-phosphomethylpyrimidine + ADP + H+ in the cytoplasm. hydroxymethylpyrimidine kinase (ATP) (EC 2.7.1.49, 2.7.4.7), encoded by A0A0A8LAM6_9SACH.
- 4-amino-2-methyl-5-phosphomethylpyrimidine + ATP => 4-amino-2-methyl-5-diphosphomethylpyrimidine + ADP in the cytoplasm. phosphomethylpyrimidine kinase (EC 2.7.1.49, 2.7.4.7), encoded by A0A0A8LAM6_9SACH.
- 2 H2O + TDP => H+ + 2 phosphate + thiamine in the extracellular. thiamin diphosphatase (EC 3.1.3.2), encoded by A0A0A8L431_9SACH or A0A0A8L1G5_9SACH or A0A0A8LE06_9SACH.
- H2O + TMP => phosphate + thiamine in the extracellular. thiamin phosphatase (EC 3.1.3.2), encoded by A0A0A8L431_9SACH or A0A0A8L1G5_9SACH or A0A0A8LE06_9SACH.
- AMP + ATP => pmet_r_0148 in the cytoplasm. adenylate kinase (arm), encoded by A0A0A8L4N3_9SACH or A0A0A8LCV0_9SACH.
- pmet_r_0148 + 5.5556e-06 prot_A0A0A8L4N3 => 2 ADP in the cytoplasm. adenylate kinase (No1), encoded by A0A0A8L4N3_9SACH.
- pmet_r_0148 + 5.5556e-06 prot_A0A0A8LCV0 => 2 ADP in the cytoplasm. adenylate kinase (No2), encoded by A0A0A8LCV0_9SACH.
- 7,8-dihydroneopterin 3'-triphosphate + 3 H2O + 1.2346e-07 prot_A0A0A8L2X3 => 7,8-dihydroneopterin + 2 H+ + 3 phosphate in the cytoplasm. alkaline phosphatase (dihydroneopterin) (No1), encoded by A0A0A8L2X3_9SACH.
- ATP + thiamine + 0.0040258 prot_A0A0A8L823 => AMP + H+ + TDP in the cytoplasm. thiamine diphosphokinase (No1), encoded by A0A0A8L823_9SACH.
- ATP + TDP + 0.0040258 prot_A0A0A8L823 => ADP + thiamine(1+) triphosphate(4-) in the cytoplasm. thiamine-diphosphate kinase (No1), encoded by A0A0A8L823_9SACH.

Subsystem: Thiamine metabolism